AGORA2 Escherichia coli KTE27: Biotin metabolism
Organism: Escherichia coli KTE27
19 reactions and 13 genes.

1. 8-amino-7-oxononanoate synthase (AOXSr), EC 2.3.1.47
   L-alanine + proton + Pimeloyl-CoA ⇌ 8-Amino-7-oxononanoate + Carbon dioxide + Coenzyme A  (cytosol)
   MetaNetX MNXR733

2. adenosylmethionine-8-amino-7-oxononanoate transaminase (AMAOTr), EC 2.6.1.62
   8-Amino-7-oxononanoate + S-Adenosyl-L-methionine ⇌ S-Adenosyl-4-methylthio-2-oxobutanoate + 7,8-Diaminononanoate  (cytosol)
   Genes: 1169346.3.833.peg
   MetaNetX MNXR700

3. dethiobiotin synthase (DBTS), EC 6.3.3.3
   ATP + Carbon dioxide + 7,8-Diaminononanoate → ADP + Dethiobiotin + 3 proton + hydrogenphosphate  (cytosol)
   Genes: 1169346.3.2431.peg or 1169346.3.837.peg
   MetaNetX MNXR1455

4. Biotin synthase (BTS4), EC 2.8.1.6
   S-Adenosyl-L-methionine + Dethiobiotin + Sulfur → Biotin + 5-Deoxyadenosine + proton + L-methionine  (cytosol)
   Genes: 1169346.3.834.peg
   MetaNetX MNXR81823

5. Biotin-amide amidohydrolase (BAAH)
   Biotin amide + Water ⇌ Biotin + Ammonium  (cytosol)
   Genes: WEM_RS00120 or WP_001298411.1

6. Biotin sulfoxide reductase (BSORx), EC 1.-.-.-
   d-biotin d-sulfoxide + proton + Nicotinamide adenine dinucleotide - reduced → Biotin + Water + Nicotinamide adenine dinucleotide  (cytosol)
   Genes: WEM_RS02190
   MetaNetX MNXR26767

7. Biotin sulfoxide reductase (BSORy), EC 1.-.-.-
   d-biotin d-sulfoxide + proton + Nicotinamide adenine dinucleotide phosphate - reduced → Biotin + Water + Nicotinamide adenine dinucleotide phosphate  (cytosol)
   Genes: WEM_RS02190
   MetaNetX MNXR26768

8. biotin-carboxyl-carrier-protein:carbon-dioxide ligase (ADP-forming) (BTNCLi)
   Holocarboxylase (biotin covalent bound to Lys residue of apoC) + ATP + Bicarbonate → ADP + Carboxybiotin-carboxyl-carrier protein + proton + hydrogenphosphate  (cytosol)
   Genes: ((WEM_RS00650 or WEM_RS17370) and WEM_RS03725 and unknown gene and WEM_RS03730) or WP_000815578.1

9. Biotinidase (Biotin) (BTND1), EC 3.5.1.12
   Biocytin + Water → Biotin + L-lysine  (cytosol)
   Genes: WP_001298411.1 or WEM_RS00120
   MetaNetX MNXR96331

10. Malonyl-CoA methyltransferase BioC (MALCOAMT), EC 2.1.1.197
   S-Adenosyl-L-methionine + Malonyl-CoA → S-Adenosyl-L-homocysteine + Malonyl-CoA methyl ester  (cytosol)

11. Malonyl-CoA condensation catalyzed by FabH (MALCOACD)
   proton + Malonyl-[acyl-carrier protein] + Malonyl-CoA methyl ester → 3-ketoglutaryl-ACP methyl ester + Carbon dioxide + Coenzyme A  (cytosol)

12. 3-ketoacyl-ACP-reductase (FabG) (3OAACPR1)
   3-ketoglutaryl-ACP methyl ester + proton + Nicotinamide adenine dinucleotide phosphate - reduced → 3-hydroxyglutaryl-ACP methyl ester + Nicotinamide adenine dinucleotide phosphate  (cytosol)

13. 3-hydroxyacyl-ACP-dehydratase (FabZ) (3HACPR1)
   3-hydroxyglutaryl-ACP methyl ester → Enoylglutaryl-ACP methyl ester + Water  (cytosol)

14. Enoyl-ACP-reductase (FabI) (EACPR1)
   Enoylglutaryl-ACP methyl ester + proton + Nicotinamide adenine dinucleotide phosphate - reduced → Glutaryl-ACP methyl ester + Nicotinamide adenine dinucleotide phosphate  (cytosol)

15. Glutaryl-ACP condensation catalyzed by FabB or FabF (GACPCD)
   Glutaryl-ACP methyl ester + proton + Malonyl-[acyl-carrier protein] → 3-ketopimeloyl-ACP methyl ester + acyl carrier protein + Carbon dioxide  (cytosol)

16. 3-ketoacyl-ACP-reductase (FabG) (3OAACPR2)
   3-ketopimeloyl-ACP methyl ester + proton + Nicotinamide adenine dinucleotide phosphate - reduced → 3-hydroxypimeloyl-ACP methyl ester + Nicotinamide adenine dinucleotide phosphate  (cytosol)

17. 3-hydroxyacyl-ACP-dehydratase (FabZ) (3HACPR2)
   3-hydroxypimeloyl-ACP methyl ester → Enoylpimeloyl-ACP methyl ester + Water  (cytosol)

18. Enoyl-ACP-reductase (FabI) (EACPR2)
   Enoylpimeloyl-ACP methyl ester + proton + Nicotinamide adenine dinucleotide phosphate - reduced → Nicotinamide adenine dinucleotide phosphate + Pimeloyl-ACP methyl ester  (cytosol)

19. Cleavage of ester from pimeloyl-ACP methyl ester (BioH) (PMACPME), EC 3.1.1.85
   Water + Pimeloyl-ACP methyl ester → proton + methanol + Pimeloyl-ACP  (cytosol)
   Genes: 1169346.3.4480_4.peg

Genes: 1169346.3.833.peg, WEM_RS00120, WP_001298411.1, WEM_RS02190, WEM_RS00650, WEM_RS17370, WEM_RS03725, WEM_RS03730, WP_000815578.1, 1169346.3.834.peg, 1169346.3.2431.peg, 1169346.3.837.peg, 1169346.3.4480_4.peg